AGORA2 Salmonella enterica subsp enterica serovar Enteritidis str CDC 2010K 0956: Pyrimidine synthesis
Organism: Salmonella enterica subsp enterica serovar Enteritidis str CDC 2010K 0956
23 reactions and 17 genes.

1. Carbamoyl-Phosphate Synthase (Glutamine-Hydrolysing) (CBPS), EC 6.3.5.5
   2 ATP + L-glutamine + Water + Bicarbonate -> 2 ADP + Carbamoyl phosphate + L-glutamate + 2 proton + hydrogenphosphate  (cytosol)
   Genes: 886723.3.4743_1.peg or 886723.3.4744_4.peg

2. aspartate carbamoyltransferase (ASPCT), EC 2.1.3.2
   L-aspartate + Carbamoyl phosphate -> N-Carbamoyl-L-aspartate + proton + hydrogenphosphate  (cytosol)
   Genes: 886723.3.3829_5.peg

3. Dihydroorotase (DHORTS), EC 3.5.2.3
   (S)-dihydroorotate + Water <-> N-Carbamoyl-L-aspartate + proton  (cytosol)
   Genes: 886723.3.3233_6.peg

4. CTP Synthase (Glutamine) (CTPS2), EC 6.3.4.2
   ATP + L-glutamine + Water + UTP -> ADP + CTP + L-glutamate + 2 proton + hydrogenphosphate  (cytosol)
   Genes: 886723.3.688_19.peg

5. dihydoorotic acid dehydrogenase (quinone8) (DHORD2), EC 1.3.5.2
   (S)-dihydroorotate + Ubiquinone-8 -> Orotate + Ubiquinol-8  (cytosol)
   Genes: 886723.3.2165_12.peg

6. Orotidine-5-phosphate pyrophosphate phosphoribosyltransferase (OROTPT), EC 2.4.2.10
   Orotate + 5-Phospho-alpha-D-ribose 1-diphosphate -> Orotidine 5-phosphate + Diphosphate  (cytosol)
   Genes: 886723.3.2529_13.peg

7. Orotidine-5-Phosphate Decarboxylase (OMPDC), EC 4.1.1.23
   proton + Orotidine 5-phosphate -> Carbon dioxide + UMP  (cytosol)
   Genes: 886723.3.1350_14.peg

8. dihydroorotic acid (menaquinone-8) (DHORD5), EC 1.3.5.2
   (S)-dihydroorotate + Menaquinone 8 -> Menaquinol 8 + Orotate  (cytosol)
   Genes: 886723.3.2165_12.peg

9. Uridine Kinase (ATP:Uridine) (URIK1), EC 2.7.1.213, 2.7.1.48
   ATP + Uridine -> ADP + proton + UMP  (cytosol)
   Genes: SEEE0956_RS44675

10. cytidine kinase (dCTP:Cytidine) (URIK10), EC 2.7.1.48
   Cytidine + dCTP -> CMP + dCDP + proton  (cytosol)
   Genes: SEEE0956_RS44675

11. cytidine kinase (dUTP:Cytidine) (URIK11), EC 2.7.1.48
   Cytidine + dUTP -> CMP + dUDP + proton  (cytosol)
   Genes: SEEE0956_RS44675

12. cytidine kinase (dATP:Cytidine) (URIK12), EC 2.7.1.48
   Cytidine + dATP -> CMP + dADP + proton  (cytosol)
   Genes: SEEE0956_RS44675

13. cytidine kinase (dGTP:Cytidine) (URIK13), EC 2.7.1.48
   Cytidine + dGTP -> CMP + dGDP + proton  (cytosol)
   Genes: SEEE0956_RS44675

14. cytidine kinase (dTTP:Cytidine) (URIK14), EC 2.7.1.48
   Cytidine + dTTP -> CMP + dTDP + proton  (cytosol)
   Genes: SEEE0956_RS44675

15. uridine kinase (GTP:Uridine) (URIK2), EC 2.7.1.48
   GTP + Uridine -> GDP + proton + UMP  (cytosol)
   Genes: SEEE0956_RS44675

16. uridine kinase (ITP:Uridine) (URIK3), EC 2.7.1.48
   ITP(3-) + Uridine -> proton + IDP(3-) + UMP  (cytosol)
   Genes: SEEE0956_RS44675

17. uridine kinase (UTP:Uridine) (URIK4), EC 2.7.1.48
   Uridine + UTP -> proton + UDP + UMP  (cytosol)
   Genes: SEEE0956_RS44675

18. uridine kinase (dCTP:Uridine) (URIK5), EC 2.7.1.48
   dCTP + Uridine -> dCDP + proton + UMP  (cytosol)
   Genes: SEEE0956_RS44675

19. uridine kinase (dUTP:Uridine) (URIK6), EC 2.7.1.48
   dUTP + Uridine -> dUDP + proton + UMP  (cytosol)
   Genes: SEEE0956_RS44675

20. uridine kinase (dATP:Uridine) (URIK7), EC 2.7.1.48
   dATP + Uridine -> dADP + proton + UMP  (cytosol)
   Genes: SEEE0956_RS44675

21. uridine kinase (dGTP:Uridine) (URIK8), EC 2.7.1.48
   dGTP + Uridine -> dGDP + proton + UMP  (cytosol)
   Genes: SEEE0956_RS44675

22. uridine kinase (dTTP:Uridine) (URIK9), EC 2.7.1.48
   dTTP + Uridine -> dTDP + proton + UMP  (cytosol)
   Genes: SEEE0956_RS44675

23. yUMP synthetase (YUMPS), EC 4.2.1.70
   alpha-D-Ribose 5-phosphate + uracil <-> Water + Pseudouridine 5-phosphate  (cytosol)
   Genes: (SEEE0956_RS25990 and SEEE0956_RS29505) or (SEEE0956_RS30735 and SEEE0956_RS45155 and SEEE0956_RS26275 and SEEE0956_RS39425 and SEEE0956_RS39680 and SEEE0956_RS46235)

Genes: 886723.3.3829_5.peg, 886723.3.4743_1.peg, 886723.3.4744_4.peg, 886723.3.688_19.peg, 886723.3.2165_12.peg, 886723.3.3233_6.peg, 886723.3.1350_14.peg, 886723.3.2529_13.peg, SEEE0956_RS44675, SEEE0956_RS25990, SEEE0956_RS29505, SEEE0956_RS30735, SEEE0956_RS45155, SEEE0956_RS26275, SEEE0956_RS39425, SEEE0956_RS39680, SEEE0956_RS46235